# Biosynthesis of amino acids - Chlorobium chlorochromatii
KEGG pathway cch01230
Organism: Chlorobium chlorochromatii (Prokaryotes > Bacteria > Chlorobiota > Chlorobium)
Genes are placed on KEGG's reference pathway by orthology. The organism may not use every step.
Class: Pathway map

## Valine/isoleucine biosynthesis, pyruvate => valine / 2-oxobutanoate => isoleucine (module M00019, complete in this genome)
(1) Pyruvate => (S)-2-Acetolactate. (S)-2-Acetolactate + CO2 <=> 2 Pyruvate (R00226, EC 2.2.1.6). Catalysed by acetolactate synthase I/II/III large subunit: Cag_1905; acetolactate synthase I/III small subunit: Cag_1903.
(2) (S)-2-Acetolactate <=> 3-Hydroxy-3-methyl-2-oxobutanoic acid (R05071, EC 1.1.1.86). Catalysed by ketol-acid reductoisomerase: Cag_1902.
(3) 3-Hydroxy-3-methyl-2-oxobutanoic acid => (R)-2,3-Dihydroxy-3-methylbutanoate. (R)-2,3-Dihydroxy-3-methylbutanoate + NADP+ <=> 3-Hydroxy-3-methyl-2-oxobutanoic acid + NADPH + H+ (R04440, EC 1.1.1.86). Catalysed by ketol-acid reductoisomerase: Cag_1902.
Alternative to steps 2-3: (S)-2-Acetolactate => (R)-2,3-Dihydroxy-3-methylbutanoate. (R)-2,3-Dihydroxy-3-methylbutanoate + NADP+ <=> (S)-2-Acetolactate + NADPH + H+ (R04439, EC 1.1.1.86). Catalysed by ketol-acid reductoisomerase: Cag_1902.
(4) (R)-2,3-Dihydroxy-3-methylbutanoate => 3-Methyl-2-oxobutanoic acid. (R)-2,3-Dihydroxy-3-methylbutanoate <=> 3-Methyl-2-oxobutanoic acid + H2O (R04441, EC 4.2.1.9). Catalysed by dihydroxy-acid dehydratase: Cag_1906.
(5) 3-Methyl-2-oxobutanoic acid <=> L-Valine. L-Valine + 2-Oxoglutarate <=> 3-Methyl-2-oxobutanoic acid + L-Glutamate (R01214, EC 2.6.1.42). Catalysed by branched-chain amino acid aminotransferase: Cag_1779.
(6) New starting compound: 2-Oxobutanoate => (S)-2-Aceto-2-hydroxybutanoate. Pyruvate + 2-Oxobutanoate <=> (S)-2-Aceto-2-hydroxybutanoate + CO2 (R08648, EC 2.2.1.6). Catalysed by acetolactate synthase I/II/III large subunit: Cag_1905; acetolactate synthase I/III small subunit: Cag_1903.
(7) (S)-2-Aceto-2-hydroxybutanoate <=> (R)-3-Hydroxy-3-methyl-2-oxopentanoate (R05069, EC 1.1.1.86). Catalysed by ketol-acid reductoisomerase: Cag_1902.
(8) (R)-3-Hydroxy-3-methyl-2-oxopentanoate => (R)-2,3-Dihydroxy-3-methylpentanoate. (R)-2,3-Dihydroxy-3-methylpentanoate + NADP+ <=> (R)-3-Hydroxy-3-methyl-2-oxopentanoate + NADPH + H+ (R05068, EC 1.1.1.86). Catalysed by ketol-acid reductoisomerase: Cag_1902.
(9) (R)-2,3-Dihydroxy-3-methylpentanoate => (S)-3-Methyl-2-oxopentanoic acid. (R)-2,3-Dihydroxy-3-methylpentanoate <=> (S)-3-Methyl-2-oxopentanoic acid + H2O (R05070, EC 4.2.1.9). Catalysed by dihydroxy-acid dehydratase: Cag_1906.
(10) (S)-3-Methyl-2-oxopentanoic acid <=> L-Isoleucine. L-Isoleucine + 2-Oxoglutarate <=> (S)-3-Methyl-2-oxopentanoic acid + L-Glutamate (R02199, EC 2.6.1.42). Catalysed by branched-chain amino acid aminotransferase: Cag_1779.

## Tryptophan biosynthesis, chorismate => tryptophan (module M00023, complete in this genome)
(1) Chorismate => Anthranilate. Chorismate + Ammonia <=> Anthranilate + Pyruvate + H2O (R00985, EC 4.1.3.27). Catalysed by anthranilate synthase component I: Cag_0493; anthranilate synthase component II: Cag_0298. Alternatively: Chorismate + L-Glutamine <=> Anthranilate + Pyruvate + L-Glutamate (R00986, EC 4.1.3.27). Catalysed by anthranilate synthase component I: Cag_0493; anthranilate synthase component II: Cag_0298.
(2) Anthranilate => N-(5-Phospho-D-ribosyl)anthranilate. N-(5-Phospho-D-ribosyl)anthranilate + Diphosphate <=> Anthranilate + 5-Phospho-alpha-D-ribose 1-diphosphate (R01073, EC 2.4.2.18). Catalysed by anthranilate phosphoribosyltransferase: Cag_1741.
(3) N-(5-Phospho-D-ribosyl)anthranilate <=> 1-(2-Carboxyphenylamino)-1-deoxy-D-ribulose 5-phosphate (R03509, EC 5.3.1.24). Catalysed by phosphoribosylanthranilate isomerase: Cag_1549.
(4) 1-(2-Carboxyphenylamino)-1-deoxy-D-ribulose 5-phosphate => Indoleglycerol phosphate. 1-(2-Carboxyphenylamino)-1-deoxy-D-ribulose 5-phosphate <=> Indoleglycerol phosphate + CO2 + H2O (R03508, EC 4.1.1.48). Catalysed by indole-3-glycerol phosphate synthase: Cag_0174.
(5) Indoleglycerol phosphate => L-Tryptophan. L-Serine + Indoleglycerol phosphate <=> L-Tryptophan + D-Glyceraldehyde 3-phosphate + H2O (R02722, EC 4.2.1.20). Catalysed by tryptophan synthase alpha chain: Cag_1315; tryptophan synthase beta chain: Cag_1297; tryptophan synthase beta chain: Cag_0451.

## Threonine biosynthesis, aspartate => homoserine => threonine (module M00018, complete in this genome)
(1) L-Aspartate => 4-Phospho-L-aspartate. ATP + L-Aspartate <=> ADP + 4-Phospho-L-aspartate (R00480, EC 2.7.2.4). Catalysed by aspartate kinase: Cag_2023; bifunctional aspartokinase / homoserine dehydrogenase 1: Cag_0142.
(2) 4-Phospho-L-aspartate => L-Aspartate 4-semialdehyde. L-Aspartate 4-semialdehyde + Orthophosphate + NADP+ <=> 4-Phospho-L-aspartate + NADPH + H+ (R02291, EC 1.2.1.11). Catalysed by aspartate-semialdehyde dehydrogenase: Cag_0282.
(3) L-Aspartate 4-semialdehyde => L-Homoserine. L-Homoserine + NAD+ <=> L-Aspartate 4-semialdehyde + NADH + H+ (R01773, EC 1.1.1.3). Catalysed by bifunctional aspartokinase / homoserine dehydrogenase 1: Cag_0142. Alternatively: L-Homoserine + NADP+ <=> L-Aspartate 4-semialdehyde + NADPH + H+ (R01775, EC 1.1.1.3). Catalysed by bifunctional aspartokinase / homoserine dehydrogenase 1: Cag_0142.
(4) L-Homoserine => O-Phospho-L-homoserine. ATP + L-Homoserine <=> ADP + O-Phospho-L-homoserine (R01771, EC 2.7.1.39). Catalysed by homoserine kinase: Cag_0139.
(5) O-Phospho-L-homoserine => L-Threonine. O-Phospho-L-homoserine + H2O <=> L-Threonine + Orthophosphate (R01466, EC 4.2.3.1). Catalysed by threonine synthase: Cag_0138.

## Ornithine biosynthesis, glutamate => ornithine (module M00028, complete in this genome)
(1) L-Glutamate => N-Acetyl-L-glutamate. Acetyl-CoA + L-Glutamate <=> CoA + N-Acetyl-L-glutamate (R00259, EC 2.3.1.1). Catalysed by amino-acid N-acetyltransferase: Cag_1870; glutamate N-acetyltransferase / amino-acid N-acetyltransferase: Cag_0773.
(2) N-Acetyl-L-glutamate => N-Acetyl-L-glutamate 5-phosphate. ATP + N-Acetyl-L-glutamate <=> ADP + N-Acetyl-L-glutamate 5-phosphate (R02649, EC 2.7.2.8). Catalysed by acetylglutamate kinase: Cag_0774.
(3) N-Acetyl-L-glutamate 5-phosphate => N-Acetyl-L-glutamate 5-semialdehyde. N-Acetyl-L-glutamate 5-semialdehyde + Orthophosphate + NADP+ <=> N-Acetyl-L-glutamate 5-phosphate + NADPH + H+ (R03443, EC 1.2.1.38). Catalysed by N-acetyl-gamma-glutamyl-phosphate reductase: Cag_0772.
(4) N-Acetyl-L-glutamate 5-semialdehyde => N-Acetylornithine. N-Acetylornithine + 2-Oxoglutarate <=> N-Acetyl-L-glutamate 5-semialdehyde + L-Glutamate (R02283, EC 2.6.1.11). Catalysed by acetylornithine/N-succinyldiaminopimelate aminotransferase: Cag_0503.
(5) N-Acetylornithine => L-Ornithine. N-Acetylornithine + L-Glutamate <=> L-Ornithine + N-Acetyl-L-glutamate (R02282, EC 2.3.1.35). Catalysed by glutamate N-acetyltransferase / amino-acid N-acetyltransferase: Cag_0773.

## Pentose phosphate pathway, non-oxidative phase, fructose-6P => ribose-5P (module M00007, complete in this genome)
(1) D-Fructose 6-phosphate + D-Glyceraldehyde 3-phosphate <=> D-Erythrose 4-phosphate + D-Xylulose 5-phosphate (R01067, EC 2.2.1.1). Catalysed by transketolase: Cag_1192, Cag_1437.
(2) D-Erythrose 4-phosphate + D-Fructose 6-phosphate <=> Sedoheptulose 7-phosphate + D-Glyceraldehyde 3-phosphate. Sedoheptulose 7-phosphate + D-Glyceraldehyde 3-phosphate <=> D-Erythrose 4-phosphate + D-Fructose 6-phosphate (R08575, EC 2.2.1.2). Catalysed by transaldolase: Cag_0074.
(3) Sedoheptulose 7-phosphate + D-Glyceraldehyde 3-phosphate <=> D-Ribose 5-phosphate + D-Xylulose 5-phosphate (R01641, EC 2.2.1.1). Catalysed by transketolase: Cag_1192, Cag_1437.
(4) D-Xylulose 5-phosphate <=> D-Ribulose 5-phosphate. D-Ribulose 5-phosphate <=> D-Xylulose 5-phosphate (R01529, EC 5.1.3.1). Catalysed by ribulose-phosphate 3-epimerase: Cag_0175.
(5) D-Ribulose 5-phosphate <=> D-Ribose 5-phosphate. D-Ribose 5-phosphate <=> D-Ribulose 5-phosphate (R01056, EC 5.3.1.6). Catalysed by ribose 5-phosphate isomerase B: Cag_0901.

## Citrate cycle, first carbon oxidation, oxaloacetate => 2-oxoglutarate (module M00010, complete in this genome)
(1) Oxaloacetate + Acetyl-CoA => Citrate. Citrate + CoA <=> Acetyl-CoA + H2O + Oxaloacetate (R00351, EC 2.3.3.1). Catalysed by citrate synthase: Cag_0317.
(2) Citrate => Isocitrate. Citrate <=> cis-Aconitate + H2O (R01325, EC 4.2.1.3). Catalysed by aconitate hydratase 2 / 2-methylisocitrate dehydratase: Cag_1286. Then: Isocitrate <=> cis-Aconitate + H2O (R01900, EC 4.2.1.3). Catalysed by aconitate hydratase 2 / 2-methylisocitrate dehydratase: Cag_1286. Alternatively: Citrate <=> Isocitrate (R01324, EC 4.2.1.3). Catalysed by aconitate hydratase 2 / 2-methylisocitrate dehydratase: Cag_1286.
(3) Isocitrate => 2-Oxoglutarate. Isocitrate + NADP+ <=> Oxalosuccinate + NADPH + H+ (R01899, EC 1.1.1.42). Catalysed by isocitrate dehydrogenase: Cag_1410. Then: Oxalosuccinate <=> 2-Oxoglutarate + CO2 (R00268, EC 1.1.1.42). Catalysed by isocitrate dehydrogenase: Cag_1410. Alternatively: Isocitrate + NADP+ <=> 2-Oxoglutarate + CO2 + NADPH + H+ (R00267, EC 1.1.1.42). Catalysed by isocitrate dehydrogenase: Cag_1410.

## Proline biosynthesis, glutamate => proline (module M00015, complete in this genome)
(1) L-Glutamate => L-Glutamyl 5-phosphate. ATP + L-Glutamate <=> ADP + L-Glutamyl 5-phosphate (R00239, EC 2.7.2.11). Catalysed by glutamate 5-kinase: Cag_1096.
(2) L-Glutamyl 5-phosphate => L-Glutamate 5-semialdehyde. L-Glutamate 5-semialdehyde + Orthophosphate + NADP+ <=> L-Glutamyl 5-phosphate + NADPH + H+ (R03313, EC 1.2.1.41). Catalysed by glutamate-5-semialdehyde dehydrogenase: Cag_1102.
(3) L-Glutamate 5-semialdehyde => (S)-1-Pyrroline-5-carboxylate. L-Glutamate 5-semialdehyde <=> (S)-1-Pyrroline-5-carboxylate + H2O (R03314). Non-enzymatic.
(4) (S)-1-Pyrroline-5-carboxylate => L-Proline. L-Proline + NADP+ <=> (S)-1-Pyrroline-5-carboxylate + NADPH + H+ (R01251, EC 1.5.1.2). Catalysed by pyrroline-5-carboxylate reductase: Cag_1680.

## Arginine biosynthesis, ornithine => arginine (module M00844, complete in this genome)
(1) Carbamoyl phosphate + L-Ornithine => L-Citrulline. Carbamoyl phosphate + L-Ornithine <=> Orthophosphate + L-Citrulline (R01398, EC 2.1.3.3). Catalysed by ornithine carbamoyltransferase: Cag_0775.
(2) L-Citrulline + L-Aspartate => N-(L-Arginino)succinate. ATP + L-Citrulline + L-Aspartate <=> AMP + Diphosphate + N-(L-Arginino)succinate (R01954, EC 6.3.4.5). Catalysed by argininosuccinate synthase: Cag_0777.
(3) N-(L-Arginino)succinate => L-Arginine + Fumarate. N-(L-Arginino)succinate <=> Fumarate + L-Arginine (R01086, EC 4.3.2.1). Catalysed by argininosuccinate lyase: Cag_0730.

## Cysteine biosynthesis, serine => cysteine (module M00021, complete in this genome)
(1) L-Serine => O-Acetyl-L-serine. L-Serine + Acetyl-CoA <=> O-Acetyl-L-serine + CoA (R00586, EC 2.3.1.30). Catalysed by serine O-acetyltransferase: Cag_1261.
(2) O-Acetyl-L-serine + Hydrogen sulfide => L-Cysteine. O-Acetyl-L-serine + Hydrogen sulfide <=> L-Cysteine + Acetate (R00897, EC 2.5.1.47). Catalysed by cysteine synthase: Cag_1258.

## Lysine biosynthesis, succinyl-DAP pathway, aspartate => lysine (module M00016, partly present)
(1) L-Aspartate => 4-Phospho-L-aspartate. Reaction R00480 (Cag_2023, Cag_0142), as in step 1 of module M00018.
(2) 4-Phospho-L-aspartate => L-Aspartate 4-semialdehyde. Reaction R02291 (Cag_0282), as in step 2 of module M00018.
(3) L-Aspartate 4-semialdehyde => (2S,4S)-4-Hydroxy-2,3,4,5-tetrahydrodipicolinate. L-Aspartate 4-semialdehyde + Pyruvate <=> (2S,4S)-4-Hydroxy-2,3,4,5-tetrahydrodipicolinate + H2O (R10147, EC 4.3.3.7). Catalysed by 4-hydroxy-tetrahydrodipicolinate synthase: Cag_1734.
(4) (2S,4S)-4-Hydroxy-2,3,4,5-tetrahydrodipicolinate => 2,3,4,5-Tetrahydrodipicolinate. 2,3,4,5-Tetrahydrodipicolinate + NAD+ + H2O <=> (2S,4S)-4-Hydroxy-2,3,4,5-tetrahydrodipicolinate + NADH + H+ (R04198, EC 1.17.1.8). Catalysed by 4-hydroxy-tetrahydrodipicolinate reductase: Cag_1805. Alternatively: 2,3,4,5-Tetrahydrodipicolinate + NADP+ + H2O <=> (2S,4S)-4-Hydroxy-2,3,4,5-tetrahydrodipicolinate + NADPH + H+ (R04199, EC 1.17.1.8). Catalysed by 4-hydroxy-tetrahydrodipicolinate reductase: Cag_1805.
(5) 2,3,4,5-Tetrahydrodipicolinate => N-Succinyl-2-L-amino-6-oxoheptanedioate. Succinyl-CoA + 2,3,4,5-Tetrahydrodipicolinate + H2O <=> CoA + N-Succinyl-2-L-amino-6-oxoheptanedioate (R04365, EC 2.3.1.117). Catalysed by 2,3,4,5-tetrahydropyridine-2,6-dicarboxylate N-succinyltransferase: Cag_1990.
(6) N-Succinyl-2-L-amino-6-oxoheptanedioate => N-Succinyl-LL-2,6-diaminoheptanedioate. N-Succinyl-LL-2,6-diaminoheptanedioate + 2-Oxoglutarate <=> N-Succinyl-2-L-amino-6-oxoheptanedioate + L-Glutamate (R04475, EC 2.6.1.17). Catalysed by acetylornithine/N-succinyldiaminopimelate aminotransferase: Cag_0503.
(7) N-Succinyl-LL-2,6-diaminoheptanedioate => LL-2,6-Diaminoheptanedioate. Reaction R02734. No gene is listed for this step.
(8) LL-2,6-Diaminoheptanedioate <=> meso-2,6-Diaminoheptanedioate (R02735, EC 5.1.1.7). Catalysed by diaminopimelate epimerase: Cag_0342.
(9) meso-2,6-Diaminoheptanedioate => L-Lysine. meso-2,6-Diaminoheptanedioate <=> L-Lysine + CO2 (R00451, EC 4.1.1.20). Catalysed by diaminopimelate decarboxylase: Cag_1109.

## Histidine biosynthesis, PRPP => histidine (module M00026, partly present)
(1) 5-Phospho-alpha-D-ribose 1-diphosphate => 1-(5-Phospho-D-ribosyl)-ATP. 1-(5-Phospho-D-ribosyl)-ATP + Diphosphate <=> ATP + 5-Phospho-alpha-D-ribose 1-diphosphate (R01071, EC 2.4.2.17). Catalysed by ATP phosphoribosyltransferase: Cag_0211.
(2) 1-(5-Phospho-D-ribosyl)-ATP => Phosphoribosyl-AMP. Reaction R04035. No gene is listed for this step.
(3) Phosphoribosyl-AMP => 5-(5-Phospho-D-ribosylaminoformimino)-1-(5-phosphoribosyl)-imidazole-4-carboxamide. Phosphoribosyl-AMP + H2O <=> 5-(5-Phospho-D-ribosylaminoformimino)-1-(5-phosphoribosyl)-imidazole-4-carboxamide (R04037, EC 3.5.4.19). Catalysed by phosphoribosyl-AMP cyclohydrolase: Cag_0559.
(4) 5-(5-Phospho-D-ribosylaminoformimino)-1-(5-phosphoribosyl)-imidazole-4-carboxamide <=> N-(5'-Phospho-D-1'-ribulosylformimino)-5-amino-1-(5''-phospho-D-ribosyl)-4-imidazolecarboxamide (R04640, EC 5.3.1.16). Catalysed by phosphoribosylformimino-5-aminoimidazole carboxamide ribotide isomerase: Cag_0540.
(5) N-(5'-Phospho-D-1'-ribulosylformimino)-5-amino-1-(5''-phospho-D-ribosyl)-4-imidazolecarboxamide => D-erythro-1-(Imidazol-4-yl)glycerol 3-phosphate. N-(5'-Phospho-D-1'-ribulosylformimino)-5-amino-1-(5''-phospho-D-ribosyl)-4-imidazolecarboxamide + L-Glutamine <=> D-erythro-1-(Imidazol-4-yl)glycerol 3-phosphate + 1-(5'-Phosphoribosyl)-5-amino-4-imidazolecarboxamide + L-Glutamate (R04558, EC 4.3.2.10). Catalysed by imidazole glycerol-phosphate synthase subunit HisF: Cag_0442; imidazole glycerol-phosphate synthase subunit HisH: Cag_0539.
(6) D-erythro-1-(Imidazol-4-yl)glycerol 3-phosphate => 3-(Imidazol-4-yl)-2-oxopropyl phosphate. D-erythro-1-(Imidazol-4-yl)glycerol 3-phosphate <=> 3-(Imidazol-4-yl)-2-oxopropyl phosphate + H2O (R03457, EC 4.2.1.19). Catalysed by imidazoleglycerol-phosphate dehydratase / histidinol-phosphatase: Cag_1533.
(7) 3-(Imidazol-4-yl)-2-oxopropyl phosphate => L-Histidinol phosphate. L-Histidinol phosphate + 2-Oxoglutarate <=> 3-(Imidazol-4-yl)-2-oxopropyl phosphate + L-Glutamate (R03243, EC 2.6.1.9). Catalysed by histidinol-phosphate aminotransferase: Cag_1086.
(8) L-Histidinol phosphate => L-Histidinol. L-Histidinol phosphate + H2O <=> L-Histidinol + Orthophosphate (R03013, EC 3.1.3.15). Catalysed by imidazoleglycerol-phosphate dehydratase / histidinol-phosphatase: Cag_1533; histidinol-phosphatase: Cag_1522.
(9) L-Histidinol => L-Histidinal. L-Histidinol + NAD+ <=> L-Histidinal + NADH + H+ (R03012, EC 1.1.1.23). Catalysed by histidinol dehydrogenase: Cag_1289.
(10) L-Histidinal => L-Histidine. L-Histidinal + H2O + NAD+ <=> L-Histidine + NADH + H+ (R01163, EC 1.1.1.23). Catalysed by histidinol dehydrogenase: Cag_1289.

## Methionine biosynthesis, aspartate => homoserine => methionine (module M00017, partly present)
(1) L-Aspartate => 4-Phospho-L-aspartate. Reaction R00480 (Cag_2023, Cag_0142), as in step 1 of module M00018.
(2) 4-Phospho-L-aspartate => L-Aspartate 4-semialdehyde. Reaction R02291 (Cag_0282), as in step 2 of module M00018.
(3) L-Aspartate 4-semialdehyde => L-Homoserine. Reaction R01773 (Cag_0142), as in step 3 of module M00018. Alternatively: Reaction R01775 (Cag_0142), as in step 3 of module M00018.
(4) L-Homoserine => O-Succinyl-L-homoserine. Succinyl-CoA + L-Homoserine <=> CoA + O-Succinyl-L-homoserine (R01777, EC 2.3.1.46). Catalysed by homoserine O-acetyltransferase/O-succinyltransferase: Cag_1206.
(5) O-Succinyl-L-homoserine => L-Cystathionine. Reaction R03260. No gene is listed for this step.
(6) From the product of step 3: L-Homoserine => O-Phospho-L-homoserine. Reaction R01771 (Cag_0139), as in step 4 of module M00018.
(7) O-Phospho-L-homoserine => L-Cystathionine. Reaction R13363. No gene is listed for this step.
(8) L-Cystathionine => L-Homocysteine. Reaction R01286. No gene is listed for this step.
(9) L-Homocysteine => L-Methionine. 5-Methyltetrahydrofolate + L-Homocysteine <=> Tetrahydrofolate + L-Methionine (R00946, EC 2.1.1.13). Catalysed by 5-methyltetrahydrofolate--homocysteine methyltransferase: Cag_1692.

## Shikimate pathway, phosphoenolpyruvate + erythrose-4P => chorismate (module M00022, partly present)
(1) Phosphoenolpyruvate + D-Erythrose 4-phosphate => 2-Dehydro-3-deoxy-D-arabino-heptonate 7-phosphate. Phosphoenolpyruvate + D-Erythrose 4-phosphate + H2O <=> 2-Dehydro-3-deoxy-D-arabino-heptonate 7-phosphate + Orthophosphate (R01826, EC 2.5.1.54). Catalysed by 3-deoxy-7-phosphoheptulonate synthase: Cag_1376.
(2) 2-Dehydro-3-deoxy-D-arabino-heptonate 7-phosphate => 3-Dehydroquinate. 2-Dehydro-3-deoxy-D-arabino-heptonate 7-phosphate <=> 3-Dehydroquinate + Orthophosphate (R03083, EC 4.2.3.4). Catalysed by 3-dehydroquinate synthase: Cag_1219.
(3) 3-Dehydroquinate => 3-Dehydroshikimate. 3-Dehydroquinate <=> 3-Dehydroshikimate + H2O (R03084, EC 4.2.1.10). Catalysed by 3-dehydroquinate dehydratase II: Cag_0784.
(4) 3-Dehydroshikimate => Shikimate. Reaction R02413. No gene is listed for this step.
(5) Shikimate => Shikimate 3-phosphate. ATP + Shikimate <=> ADP + Shikimate 3-phosphate (R02412, EC 2.7.1.71). Catalysed by shikimate kinase: Cag_1220.
(6) Shikimate 3-phosphate => 5-O-(1-Carboxyvinyl)-3-phosphoshikimate. Phosphoenolpyruvate + Shikimate 3-phosphate <=> Orthophosphate + 5-O-(1-Carboxyvinyl)-3-phosphoshikimate (R03460, EC 2.5.1.19). Catalysed by 3-phosphoshikimate 1-carboxyvinyltransferase: Cag_1631.
(7) 5-O-(1-Carboxyvinyl)-3-phosphoshikimate => Chorismate. 5-O-(1-Carboxyvinyl)-3-phosphoshikimate <=> Chorismate + Orthophosphate (R01714, EC 4.2.3.5). Catalysed by chorismate synthase: Cag_1519.

## Glycolysis, core module involving three-carbon compounds (module M00002, partly present)
(1) Glycerone phosphate <=> D-Glyceraldehyde 3-phosphate. D-Glyceraldehyde 3-phosphate <=> Glycerone phosphate (R01015, EC 5.3.1.1). Catalysed by triosephosphate isomerase (TIM): Cag_0497.
(2) D-Glyceraldehyde 3-phosphate <=> 3-Phospho-D-glyceroyl phosphate. D-Glyceraldehyde 3-phosphate + Orthophosphate + NAD+ <=> 3-Phospho-D-glyceroyl phosphate + NADH + H+ (R01061, EC 1.2.1.12). Catalysed by glyceraldehyde 3-phosphate dehydrogenase (phosphorylating): Cag_1420.
(3) 3-Phospho-D-glyceroyl phosphate <=> 3-Phospho-D-glycerate. ATP + 3-Phospho-D-glycerate <=> ADP + 3-Phospho-D-glyceroyl phosphate (R01512, EC 2.7.2.3). Catalysed by phosphoglycerate kinase: Cag_0044.
(4) 3-Phospho-D-glycerate <=> 2-Phospho-D-glycerate. 2-Phospho-D-glycerate <=> 3-Phospho-D-glycerate (R01518, EC 5.4.2.11). Catalysed by 2,3-bisphosphoglycerate-dependent phosphoglycerate mutase: Cag_0187.
(5) 2-Phospho-D-glycerate <=> Phosphoenolpyruvate. 2-Phospho-D-glycerate <=> Phosphoenolpyruvate + H2O (R00658, EC 4.2.1.11). Catalysed by enolase 1/2/3: Cag_0347.
(6) Phosphoenolpyruvate => Pyruvate. Reaction R00200. No gene is listed for this step.

## Isoleucine biosynthesis, pyruvate => 2-oxobutanoate (module M00535, partly present)
(1) Pyruvate => (R)-2-Methylmalate. Reaction R07399. No gene is listed for this step.
(2) (R)-2-Methylmalate => 2-Methylmaleate. (R)-2-Methylmalate <=> 2-Methylmaleate + H2O (R03896, EC 4.2.1.35). Catalysed by 3-isopropylmalate/(R)-2-methylmalate dehydratase large subunit: Cag_1900; 3-isopropylmalate/(R)-2-methylmalate dehydratase small subunit: Cag_1899.
(3) 2-Methylmaleate => D-erythro-3-Methylmalate. 2-Methylmaleate + H2O <=> D-erythro-3-Methylmalate (R03898, EC 4.2.1.35). Catalysed by 3-isopropylmalate/(R)-2-methylmalate dehydratase large subunit: Cag_1900; 3-isopropylmalate/(R)-2-methylmalate dehydratase small subunit: Cag_1899.
(4) D-erythro-3-Methylmalate => 2-Oxobutanoate. 2-Oxobutanoate + CO2 + NADH + H+ <=> D-erythro-3-Methylmalate + NAD+ (R00994, EC 1.1.1.85). Catalysed by 3-isopropylmalate dehydrogenase: Cag_1901.

## Serine biosynthesis, glycerate-3P => serine (module M00020, partly present)
(1) 3-Phospho-D-glycerate <=> 3-Phosphonooxypyruvate. 3-Phospho-D-glycerate + NAD+ <=> 3-Phosphonooxypyruvate + NADH + H+ (R01513, EC 1.1.1.95). Catalysed by D-3-phosphoglycerate dehydrogenase / 2-oxoglutarate reductase: Cag_1377.
(2) 3-Phosphonooxypyruvate <=> O-Phospho-L-serine. Reaction R04173. No gene is listed for this step.
(3) O-Phospho-L-serine => L-Serine. O-Phospho-L-serine + H2O <=> L-Serine + Orthophosphate (R00582, EC 3.1.3.3). Catalysed by phosphoserine phosphatase: Cag_0409.

## Formaldehyde assimilation, ribulose monophosphate pathway (module M00345, partly present)
(1) D-Ribulose 5-phosphate + Formaldehyde <=> D-arabino-Hex-3-ulose 6-phosphate. Reaction R05338. No gene is listed for this step.
(2) D-arabino-Hex-3-ulose 6-phosphate <=> D-Fructose 6-phosphate. Reaction R05339. No gene is listed for this step.
(3) D-Fructose 6-phosphate <=> D-Fructose 1,6-bisphosphate. ATP + D-Fructose 6-phosphate <=> ADP + D-Fructose 1,6-bisphosphate (R00756, EC 2.7.1.11). Catalysed by 6-phosphofructokinase 1: Cag_0879, Cag_1780.
(4) D-Fructose 1,6-bisphosphate <=> D-Glyceraldehyde 3-phosphate. D-Fructose 1,6-bisphosphate <=> Glycerone phosphate + D-Glyceraldehyde 3-phosphate (R01068, EC 4.1.2.13). Catalysed by fructose-bisphosphate aldolase, class II: Cag_0728.

## Further reactions
L-Methionine => S-Adenosyl-L-methionine. Orthophosphate + Diphosphate + S-Adenosyl-L-methionine <=> ATP + L-Methionine + H2O (R00177, EC 2.5.1.6). Catalysed by S-adenosylmethionine synthetase: Cag_1547.
Prephenate => Phenylpyruvate. Prephenate <=> Phenylpyruvate + H2O + CO2 (R01373, EC 4.2.1.51). Catalysed by prephenate dehydratase: Cag_0180.
Phenylpyruvate => L-Phenylalanine. L-Phenylalanine + 2-Oxoglutarate <=> Phenylpyruvate + L-Glutamate (R00694, EC 2.6.1.1, 2.6.1.9). Catalysed by aspartate aminotransferase: Cag_1440; histidinol-phosphate aminotransferase: Cag_1086.
Prephenate => 3-(4-Hydroxyphenyl)pyruvate. Prephenate + NAD+ <=> 3-(4-Hydroxyphenyl)pyruvate + CO2 + NADH + H+ (R01728, EC 1.3.1.12). Catalysed by prephenate dehydrogenase: Cag_0018.
3-(4-Hydroxyphenyl)pyruvate => L-Tyrosine. L-Tyrosine + 2-Oxoglutarate <=> 3-(4-Hydroxyphenyl)pyruvate + L-Glutamate (R00734, EC 2.6.1.1, 2.6.1.9). Catalysed by aspartate aminotransferase: Cag_1440; histidinol-phosphate aminotransferase: Cag_1086.
L-Arogenate => L-Phenylalanine. L-Arogenate <=> L-Phenylalanine + H2O + CO2 (R00691, EC 4.2.1.51). Catalysed by prephenate dehydratase: Cag_0180.
L-Serine + L-Homocysteine => L-Cystathionine. L-Serine + L-Homocysteine <=> L-Cystathionine + H2O (R01290, EC 4.2.1.22). Catalysed by cystathionine beta-synthase: Cag_1634.
D-Ribose 5-phosphate => 5-Phospho-alpha-D-ribose 1-diphosphate. ATP + D-Ribose 5-phosphate <=> AMP + 5-Phospho-alpha-D-ribose 1-diphosphate (R01049, EC 2.7.6.1). Catalysed by ribose-phosphate pyrophosphokinase: Cag_1155.
Pyruvate => Oxaloacetate. ATP + Pyruvate + HCO3- <=> ADP + Orthophosphate + Oxaloacetate (R00344, EC 6.4.1.1). Catalysed by pyruvate carboxylase subunit B: Cag_0859.
3-Methyl-2-oxobutanoic acid => alpha-Isopropylmalate. alpha-Isopropylmalate + CoA <=> Acetyl-CoA + 3-Methyl-2-oxobutanoic acid + H2O (R01213, EC 2.3.3.13). Catalysed by 2-isopropylmalate synthase: Cag_1673, Cag_1898.
alpha-Isopropylmalate => (2R,3S)-3-Isopropylmalate. (2R,3S)-3-Isopropylmalate <=> alpha-Isopropylmalate (R10170, EC 4.2.1.33). Catalysed by 3-isopropylmalate/(R)-2-methylmalate dehydratase large subunit: Cag_1900; 3-isopropylmalate/(R)-2-methylmalate dehydratase small subunit: Cag_1899.
(2R,3S)-3-Isopropylmalate => 4-Methyl-2-oxopentanoate. (2R,3S)-3-Isopropylmalate + NAD+ <=> 4-Methyl-2-oxopentanoate + CO2 + NADH + H+ (R10052, EC 1.1.1.85). Catalysed by 3-isopropylmalate dehydrogenase: Cag_1901.
L-Aspartate <=> Oxaloacetate. L-Aspartate + 2-Oxoglutarate <=> Oxaloacetate + L-Glutamate (R00355, EC 2.6.1.1). Catalysed by aspartate aminotransferase: Cag_1440.
L-Glutamate => L-Glutamine. ATP + L-Glutamate + Ammonia <=> ADP + Orthophosphate + L-Glutamine (R00253, EC 6.3.1.2). Catalysed by glutamine synthetase: Cag_1588.
L-Glutamine => L-Glutamate. 2 L-Glutamate + NADP+ <=> L-Glutamine + 2-Oxoglutarate + NADPH + H+ (R00114, EC 1.4.1.13). Catalysed by glutamate synthase (NADPH) large chain: Cag_0186; glutamate synthase (NADPH) small chain: Cag_0185, Cag_0537, Cag_0580.
Glycine <=> L-Serine. 5,10-Methylenetetrahydrofolate + Glycine + H2O <=> Tetrahydrofolate + L-Serine (R00945, EC 2.1.2.1). Catalysed by glycine hydroxymethyltransferase: Cag_1789.
(S)-1-Pyrroline-5-carboxylate => L-Proline. L-Proline + NAD+ <=> (S)-1-Pyrroline-5-carboxylate + NADH + H+ (R01248, EC 1.5.1.2). Catalysed by pyrroline-5-carboxylate reductase: Cag_1680.
O-Phospho-L-serine => L-Cysteine. O-Phospho-L-serine + Hydrogen sulfide <=> L-Cysteine + Orthophosphate (R07274, EC 2.5.1.47). Catalysed by cysteine synthase: Cag_1258.
L-Histidinol => L-Histidine. L-Histidinol + 2 NAD+ + H2O <=> L-Histidine + 2 NADH + 2 H+ (R01158, EC 1.1.1.23). Catalysed by histidinol dehydrogenase: Cag_1289.
L-Leucine <=> 4-Methyl-2-oxopentanoate. L-Leucine + 2-Oxoglutarate <=> 4-Methyl-2-oxopentanoate + L-Glutamate (R01090, EC 2.6.1.42). Catalysed by branched-chain amino acid aminotransferase: Cag_1779.

## Modules complete in this genome
Valine/isoleucine biosynthesis, pyruvate => valine / 2-oxobutanoate => isoleucine (M00019)
Cysteine biosynthesis, serine => cysteine (M00021)
Tryptophan biosynthesis, chorismate => tryptophan (M00023)
Ornithine biosynthesis, glutamate => ornithine (M00028)
Citrate cycle, first carbon oxidation, oxaloacetate => 2-oxoglutarate (M00010)
PRPP biosynthesis, ribose-5P => PRPP (M00005)
Pentose phosphate pathway, non-oxidative phase, fructose-6P => ribose-5P (M00007)
Proline biosynthesis, glutamate => proline (M00015)
Threonine biosynthesis, aspartate => homoserine => threonine (M00018)
Leucine biosynthesis, 2-oxoisovalerate => 2-oxoisocaproate (M00432)
Arginine biosynthesis, ornithine => arginine (M00844)
